S62_minglc_871_04-11-2021 (andreas-wagner-uzh/community-assembly-2022): Pentose phosphate pathway
Organism: an organism or community that the file does not name
9 reactions.
The model file names no subsystems; reactions are grouped by the subsystem or pathway that their identifiers have in BiGG, VMH, KEGG or MetaCyc, so a group may be only a fragment of its pathway.

- O2 + beta-D-Glucose → H2O2 + Gluconolactone in the cytosol. beta-D-Glucose:oxygen 1-oxidoreductase, no gene assigned.
- H2O + Gluconolactone → glcn in the cytosol. D-Glucono-1,5-lactone lactonohydrolase, no gene assigned.
- NADP + glcn ⇌ NADPH + H+ + 2dhguln in the cytosol. D-gluconate:NADP+ oxidoreductase, no gene assigned.
- glcn → H2O + 2ddglcn in the cytosol. D-gluconate hydro-lyase, no gene assigned.
- 2ddglcn ⇌ Pyruvate + glyald in the cytosol. 2-dehydro-3-deoxy-D-gluconate D-glyceraldehyde-lyase (pyruvate-forming), no gene assigned.
- 2ddg6p ⇌ Pyruvate + Glyceraldehyde3-phosphate in the cytosol. 2-dehydro-3-deoxy-D-gluconate-6-phosphate, no gene assigned.
- NADP + D-Glucose ⇌ NADPH + H+ + Gluconolactone in the cytosol. D-glucose:NADP+ 1-oxidoreductase, no gene assigned.
- Formaldehyde + ru5p-D → D-arabino-6-Phospho-hex-3-ulose in the cytosol. D-arabino-3-Hexulose 6-phosphate formaldehyde-lyase, no gene assigned.
- Glucosaminate → NH3 + 2ddglcn in the cytosol. 2-amino-2-deoxy-D-gluconate ammonia-lyase, no gene assigned.